BC (cumbof/muODE): threo-tetrahydrobiopterin biosynthesis
Organism: an organism or community that the file does not name
5 reactions and 1 gene.

- H2O + GTP → 2 H+ + Formate + 7,8-Dihydroneopterin 3'-triphosphate in the cytosol. GTP 7,8-8,9-dihydrolase (EC 3.5.4.16), encoded by CP022412_2_1241.
- H2O + Formamidopyrimidine nucleoside triphosphate ⇌ H+ + Formate + 2,5-Diaminopyrimidine nucleoside triphosphate in the cytosol. formamidopyrimidine nucleoside triphosphate amidohydrolase (EC 3.5.4.16), encoded by CP022412_2_1241.
- 2,5-Diaminopyrimidine nucleoside triphosphate ⇌ 2,5-Diamino-6-(5'-triphosphoryl-3',4'-trihydroxy-2'-oxopentyl)- amino-4-oxopyrimidine in the cytosol. 2,5-Diaminopyrimidine nucleoside triphosphate mutase (EC 3.5.4.16), encoded by CP022412_2_1241.
- 2,5-Diamino-6-(5'-triphosphoryl-3',4'-trihydroxy-2'-oxopentyl)- amino-4-oxopyrimidine → H2O + 7,8-Dihydroneopterin 3'-triphosphate in the cytosol. 2-Amino-4-hydroxy-6-(erythro-1,2,3-trihydroxypropyl) dihydropteridine triphosphate hydrolase (EC 3.5.4.16), encoded by CP022412_2_1241.
- H2O + GTP → H+ + Formamidopyrimidine nucleoside triphosphate in the cytosol. GTP 8,9-hydrolase (EC 3.5.4.16), encoded by CP022412_2_1241.